One subsystem of AGORA2 Escherichia coli DEC10F, a genome-scale metabolic model of Escherichia coli DEC10F, version 2.01: 21 reactions and 20 genes.

1. acetyl-CoA C-acyltransferase (butanoyl-CoA) (r), EC 2.3.1.16
   Acetyl-CoA + Butanoyl-CoA ⇌ 3-Oxohexanoyl-CoA + Coenzyme A  (cytosol)
   Genes: (WP_000531954.1 or BD14_RS10835 or WP_000438727.1 or BD14_RS03920) or (WP_000656022.1 or BD14_RS03920 or BD14_RS10835 or BD14_RS08535)

2. acetyl-CoA C-acyltransferase (hexanoyl-CoA) (r), EC 2.3.1.16
   Acetyl-CoA + Hexanoyl-CoA (n-C6:0CoA) ⇌ 3-Oxooctanoyl-CoA + Coenzyme A  (cytosol)
   Genes: WP_000531954.1 or BD14_RS10835 or BD14_RS03920 or WP_000438727.1

3. acetyl-CoA C-acyltransferase (octanoyl-CoA) (r), EC 2.3.1.16
   Acetyl-CoA + Octanoyl-CoA (n-C8:0CoA) ⇌ 3-Oxodecanoyl-CoA + Coenzyme A  (cytosol)
   Genes: BD14_RS10835 or WP_000531954.1 or WP_000438727.1 or BD14_RS03920

4. acetyl-CoA C-acyltransferase (decanoyl-CoA) (r), EC 2.3.1.16
   Acetyl-CoA + Decanoyl-CoA (n-C10:0CoA) ⇌ 3-Oxododecanoyl-CoA + Coenzyme A  (cytosol)
   Genes: BD14_RS03920 or WP_000438727.1 or WP_000531954.1 or BD14_RS10835

5. acetyl-CoA C-acyltransferase (dodecanoyl-CoA) (r), EC 2.3.1.16
   Acetyl-CoA + Dodecanoyl-CoA (n-C12:0CoA) ⇌ 3-Oxotetradecanoyl-CoA + Coenzyme A  (cytosol)
   Genes: WP_000531954.1 or BD14_RS10835 or BD14_RS03920 or WP_000438727.1

6. acetyl-CoA C-acyltransferase (tetradecanoyl-CoA) (r), EC 2.3.1.16
   Acetyl-CoA + Tetradecanoyl-CoA (n-C14:0CoA) ⇌ 3-oxopalmitoyl-CoA(4-) + Coenzyme A  (cytosol)
   Genes: WP_000438727.1 or BD14_RS03920 or WP_000531954.1 or BD14_RS10835

7. O-Acylcarnitine acylhydrolase
   Water + O-Acylcarnitine ⇌ R total + L-Carnitine + proton  (cytosol)
   Genes: WP_000815449.1 or BD14_RS20625

8. crotonobetainyl-CoA: carnitine CoA transferase, EC 2.8.3.21
   L-Carnitine + crotonobetainyl-CoA ⇌ L-Carnitinyl-CoA + crotonobetaine  (cytosol)
   Genes: BD14_RS25185

9. Butyrobetainyl-CoA conversion to crotonobetainyl-CoA
   gamma-butyrobetainyl-CoA + Nicotinamide adenine dinucleotide ⇌ crotonobetainyl-CoA + proton + Nicotinamide adenine dinucleotide - reduced  (cytosol)

10. Acylcoa Hydrolase, Cis, Cis-11, 14-Eicosadienoyl Coenzyme A
   cis,cis-11,14-eicosadienoyl-CoA + Water → Coenzyme A + Cis,Cis-11,14-Eicosadienoic Acid + proton  (cytosol)
   Genes: BD14_RS23305 or BD14_RS12060

11. (13Z,16Z)-Docosadi-13,16-enoyl-CoA hydrolase
   (13Z,16Z)-Docosadi-13,16-enoyl-CoA + Water ⇌ Coenzyme A + 13,16-Docosadienoic acid + 2 proton  (cytosol)
   Genes: BD14_RS12060 or BD14_RS23305

12. fatty-acyl-ACP hydrolase, EC 3.1.2.21
   Water + Octanoyl-ACP (n-C8:0ACP) → acyl carrier protein + proton + octanoate (n-C8:0)  (cytosol)
   Genes: BD14_RS12060 or BD14_RS23305

13. Acetyl Coenzyme A Acp Transacylase, EC 2.3.1.38
   acyl carrier protein + Acetyl-CoA ⇌ Acetyl-ACP + Coenzyme A  (cytosol)
   Genes: BD14_RS18320 and BD14_RS18300

14. fatty-acyl-ACP hydrolase
   Decanoyl-ACP (n-C10:0ACP) + Water ⇌ acyl carrier protein + caprate + proton  (cytosol)
   Genes: BD14_RS23305 or BD14_RS12060

15. Malonyl Coenzyme A-Acp Transacylase, EC 2.3.1.85
   acyl carrier protein + Malonyl-CoA ⇌ Coenzyme A + Malonyl-[acyl-carrier protein]  (cytosol)
   Genes: BD14_RS18315 or WP_000191354.1

16. (3S)-3-Hydroxyacyl-CoA:NAD+ oxidoreductase
   (S)-3-Hydroxyacyl-CoA + Nicotinamide adenine dinucleotide ⇌ 3-Oxoacyl-CoA + proton + Nicotinamide adenine dinucleotide - reduced  (cytosol)
   Genes: BD14_RS10840 or BD14_RS03925

17. Palmitoyl Coenzyme A Hydrolase, EC 3.1.2.2
   clupanodonyl CoA + Water → clupanodonic acid + Coenzyme A + proton  (cytosol)
   Genes: BD14_RS12060 or BD14_RS23305

18. Palmitoyl Coenzyme A Hydrolase, EC 3.1.2.2
   11Z,14Z,17Z-Eicosatrienoyl Coenzyme A + Water → 11,14,17-Eicosatrienoic acid + Coenzyme A + proton  (cytosol)
   Genes: BD14_RS12060 or BD14_RS23305

19. Palmitoyl Coenzyme A Hydrolase, EC 3.1.2.2
   adrenyl coenzyme A + Water → adrenic acid + Coenzyme A + proton  (cytosol)
   Genes: BD14_RS12060 or BD14_RS23305

20. Palmitoyl-CoA:retinol O-acyltransferase
   O2 + Palmitoyl-CoA (n-C16:0CoA) + All-trans-Retinol → Retinyl Palmitate + Coenzyme A + Water  (cytosol)
   Genes: BD14_RS11105 or WP_000086722.1

21. (5-Glutamyl)-Peptide:Amino-Acid 5-Glutamyltransferase Arachidonic Acid Metabolism, EC 3.4.19.14
   Water + leukotriene C4(2-) ⇌ L-glutamate + Leukotriene D4  (cytosol)
   Genes: WP_000513775.1

Genes: WP_000531954.1, BD14_RS10835, WP_000438727.1, BD14_RS03920, WP_000656022.1, BD14_RS08535, WP_000815449.1, BD14_RS20625, BD14_RS18320, BD14_RS18300, BD14_RS23305, BD14_RS12060, BD14_RS25185, BD14_RS10840, BD14_RS03925, BD14_RS18315, WP_000191354.1, BD14_RS11105, WP_000086722.1, WP_000513775.1

Subsystem: Fatty acid oxidation